C_acetobutylicum (DriesClose/Validation-PaRMMoSaHN): PWY-8184
Organism: an organism or community that the file does not name
4 reactions and 1 gene.

reaction | equation | compartment | EC | gene rule | PMID
L-Leucine:2-oxoglutarate aminotransferase | 2-Oxoglutarate + L-Leucine <-> L-Glutamate + 4MOP | cytosol | 2.6.1.42 | BCPNCO_07695 | -
L-Valine:2-oxoglutarate aminotransferase | 2-Oxoglutarate + L-Valine <-> L-Glutamate + 3-Methyl-2-oxobutanoate | cytosol | 2.6.1.42 | BCPNCO_07695 | -
L-Isoleucine:2-oxoglutarate aminotransferase | 2-Oxoglutarate + L-Isoleucine <-> L-Glutamate + 3MOP | cytosol | 2.6.1.42 | BCPNCO_07695 | -
2-oxobutanoate:ferredoxin 2-oxidoreductase (CoA-propionylating) | CoA + 2-Oxobutyrate + 2 Oxidizedferredoxin -> H+ + CO2 + Propionyl-CoA + 2 Reducedferredoxin | cytosol | 1.2.7.1, 1.2.7.2 | - | -